Path2Models BMID000000142245: Inositol phosphate metabolism
Organism: Chlamydia trachomatis IU824
1 reaction and 2 genes.
The model assigns no subsystems; reactions are grouped by the KEGG pathway of their KEGG reaction, so a group may be only a fragment of its pathway. Arrows are two-way because the pipeline did not curate directions.

reaction | equation | compartment | EC | gene rule | PMID
MNXR5115_i: D-glyceraldehyde-3-phosphate aldose-ketose-isomerase | glycerone phosphate ⇌ D-glyceraldehyde 3-phosphate | intracellular | 5.3.1.1 | BN197_3291 or MetaCyc_GJU4_346_MONOMER | -